Cardiolipin Biosynthesis CL(10:0/i-13:0/i-17:0/i-19:0) (SMP0180971)

Organism: Homo sapiens
Category: Metabolite Pathway / Metabolic

Description
Cardiolipin (CL) is an important component of the inner mitochondrial membrane where it constitutes about 20% of the total lipid composition. It is essential for the optimal function of numerous enzymes that are involved in mitochondrial energy metabolism (Wikipedia). Cardiolipin biosynthesis occurs mainly in the mitochondria, but there also exists an alternative synthesis route for CDP-diacylglycerol that takes place in the endoplasmic reticulum. This second route may supplement this pathway. All membrane-localized enzymes are coloured dark green in the image. First, dihydroxyacetone phosphate (or glycerone phosphate) from glycolysis is used by the cytosolic enzyme glycerol-3-phosphate dehydrogenase [NAD(+)] to synthesize sn-glycerol 3-phosphate. Second, the mitochondrial outer membrane enzyme glycerol-3-phosphate acyltransferase esterifies an acyl-group to the sn-1 position of sn-glycerol 3-phosphate to form 1-acyl-sn-glycerol 3-phosphate (lysophosphatidic acid or LPA). Third, the enzyme 1-acyl-sn-glycerol-3-phosphate acyltransferase converts LPA into phosphatidic acid (PA or 1,2-diacyl-sn-glycerol 3-phosphate) by esterifying an acyl-group to the sn-2 position of the glycerol backbone. PA is then transferred to the inner mitochondrial membrane to continue cardiolipin synthesis. Fourth, magnesium-dependent phosphatidate cytidylyltransferase catalyzes the conversion of PA into CDP-diacylglycerol. Fifth, CDP-diacylglycerol--glycerol-3-phosphate 3-phosphatidyltransferase synthesizes phosphatidylglycerophosphate (PGP). Sixth, phosphatidylglycerophosphatase and protein-tyrosine phosphatase dephosphorylates PGP to form phosphatidylglycerol (PG). Last, cardiolipin synthase catalyzes the synthesis of cardiolipin by transferring a phosphatidyl group from a second CDP-diacylglycerol to PG. It requires a divalent metal cation cofactor.

References
PMID 16678169, PMID 21173190, PMID 22409430, PMID 16460752, PMID 24549054, PMID 7772607, PMID 14702039, PMID 17974005